One subsystem of KBase model GCF_000941055.1, a genome-scale metabolic model of Siansivirga zeaxanthinifaciens CC-SAMT-1: 29 reactions and 12 genes.
The model file names no subsystems; reactions are grouped by the subsystem or pathway that their identifiers have in BiGG, VMH, KEGG or MetaCyc, so a group may be only a fragment of its pathway.

1. biotin-carboxyl-carrier-protein:carbon-dioxide ligase (ADP-forming), EC 6.3.4.14
   ATP + H2CO3 + Holo-[carboxylase] <-> ADP + Phosphate + H+ + Carboxybiotin-carboxyl-carrier protein  (cytosol)
   Genes: AW14_RS04755 and AW14_RS04750
   KEGG R04385

2. Dodecanoyl-[acyl-carrier protein]:malonyl-CoA C-acyltransferase(decarboxylating, oxoacyl- and enoyl-reducing), EC 1.3.1.9, 2.3.1.86
   NADH + 2 H+ + (2E)-Dodecenoyl-[acp] -> NAD + Dodecanoyl-ACP  (cytosol)
   Genes: AW14_RS13435
   KEGG R04724

3. dodecanoyl-[acyl-carrier-protein]:malonyl-[acyl-carrier-protein] C-acyltransferase (decarboxylating), EC 2.3.1.179, 2.3.1.180, 2.3.1.41
   Dodecanoyl-ACP + Malonyl-acyl-carrierprotein- -> CO2 + 3-oxotetradecanoyl-acp + ACP  (cytosol)
   Genes: AW14_RS04580 and AW14_RS01375 and AW14_RS04760 and AW14_RS06810
   KEGG R04726

4. (3R)-3-Hydroxytetradecanoyl-[acyl-carrier-protein]:NADP+ oxidoreductase, EC 1.1.1.100, 2.3.1.85, 2.3.1.86
   NADP + HMA <-> NADPH + 3-oxotetradecanoyl-acp  (cytosol)
   Genes: AW14_RS11700 and AW14_RS01320 and AW14_RS08150
   KEGG R04566

5. [Acyl-carrier-protein] acetyltransferase
   CoA + H+ + hexadecanoyl-acp <-> Palmitoyl-CoA + ACP  (cytosol)
   Genes: AW14_RS05670

6. Malonyl-CoA:[acyl-carrier-protein] S-malonyltransferase, EC 2.3.1.39, 2.3.1.85, 2.3.1.86
   H+ + Malonyl-CoA + ACP <-> CoA + Malonyl-acyl-carrierprotein-  (cytosol)
   Genes: AW14_RS05670
   KEGG R01626

7. butyryl-[acyl-carrier protein]:malonyl-[acyl-carrier-protein] C-acyltransferase (decarboxylating), EC 2.3.1.179, 2.3.1.180, 2.3.1.41
   Butyryl-ACP + Malonyl-acyl-carrierprotein- -> CO2 + 3-Oxohexanoyl-[acp] + ACP  (cytosol)
   Genes: AW14_RS04580 and AW14_RS01375 and AW14_RS04760 and AW14_RS06810
   KEGG R04952

8. (3R)-3-Hydroxyhexanoyl-[acyl-carrier-protein]:NADP+ oxidoreductase, EC 1.1.1.100, 2.3.1.85, 2.3.1.86
   NADP + D-3-Hydroxyhexanoyl-[acp] <-> NADPH + 3-Oxohexanoyl-[acp]  (cytosol)
   Genes: AW14_RS11700 and AW14_RS01320 and AW14_RS08150
   KEGG R04953

9. acetyl-CoA:[acyl-carrier-protein] S-acetyltransferase, EC 2.3.1.179, 2.3.1.180, 2.3.1.38
   Acetyl-CoA + ACP <-> CoA + Acetyl-ACP  (cytosol)
   Genes: AW14_RS04580 and AW14_RS01375 and AW14_RS04760 and AW14_RS06810
   KEGG R01624

10. Acyl-[acyl-carrier-protein]:malonyl-[acyl-carrier-protein] C-acyltransferase (decarboxylating), EC 2.3.1.179, 2.3.1.180, 2.3.1.41
   Malonyl-acyl-carrierprotein- + Acetyl-ACP -> CO2 + Acetoacetyl-ACP + ACP  (cytosol)
   Genes: AW14_RS04580 and AW14_RS01375 and AW14_RS04760 and AW14_RS06810
   KEGG R04355

11. (3R)-3-Hydroxybutanoyl-[acyl-carrier protein]:NADP+ oxidoreductase, EC 1.1.1.100, 2.3.1.85, 2.3.1.86
   NADP + (R)-3-Hydroxybutanoyl-[acyl-carrier protein] <-> NADPH + Acetoacetyl-ACP  (cytosol)
   Genes: AW14_RS11700 and AW14_RS01320 and AW14_RS08150
   KEGG R04533

12. fatty-acyl-ACP synthase (n-C14:0ACP), mitochondrial
   H2O + 2 NADP + CO2 + Myristoyl-ACP + ACP -> 2 NADPH + 2 H+ + Dodecanoyl-ACP + Malonyl-acyl-carrierprotein-  (cytosol)

13. hexanoyl-[acyl-carrier protein]:malonyl-[acyl-carrier-protein] C-acyltransferase (decarboxylating), EC 2.3.1.179, 2.3.1.180, 2.3.1.41
   H+ + Hexanoyl-ACP + Malonyl-acyl-carrierprotein- -> CO2 + 3-oxooctanoyl-acp + ACP  (cytosol)
   Genes: AW14_RS04580 and AW14_RS01375 and AW14_RS04760 and AW14_RS06810
   KEGG R04957

14. (3R)-3-Hydroxyoctanoyl-[acyl-carrier-protein]:NADP+ oxidoreductase, EC 1.1.1.100, 2.3.1.85, 2.3.1.86
   NADP + (R)-3-Hydroxyoctanoyl-[acyl-carrier protein] <-> NADPH + H+ + 3-oxooctanoyl-acp  (cytosol)
   Genes: AW14_RS11700 and AW14_RS01320 and AW14_RS08150
   KEGG R04536

15. Decanoyl-[acyl-carrier protein]:malonyl-[acyl-carrier-protein] C-acyltransferase (decarboxylating), EC 2.3.1.179, 2.3.1.180, 2.3.1.41
   Decanoyl-ACP + Malonyl-acyl-carrierprotein- -> CO2 + 3-oxododecanoyl-acp + ACP  (cytosol)
   Genes: AW14_RS04580 and AW14_RS01375 and AW14_RS04760 and AW14_RS06810
   KEGG R04963

16. (3R)-3-Hydroxydodecanoyl-[acyl-carrier-protein]:NADP+ oxidoreductase, EC 1.1.1.100, 2.3.1.85, 2.3.1.86
   NADP + D-3-Hydroxydodecanoyl-[acp] <-> NADPH + 3-oxododecanoyl-acp  (cytosol)
   Genes: AW14_RS11700 and AW14_RS01320 and AW14_RS08150
   KEGG R04964

17. Tetradecanoyl-[acyl-carrier protein]:malonyl-[acyl-carrier-protein] C-acyltransferase (decarboxylating), EC 2.3.1.179, 2.3.1.180, 2.3.1.41
   Myristoyl-ACP + Malonyl-acyl-carrierprotein- -> CO2 + 3-oxohexadecanoyl-acp + ACP  (cytosol)
   Genes: AW14_RS04580 and AW14_RS01375 and AW14_RS04760 and AW14_RS06810
   KEGG R04968

18. (3R)-3-Hydroxypalmitoyl-[acyl-carrier-protein]:NADP+ oxidoreductase, EC 1.1.1.100, 2.3.1.85, 2.3.1.86
   NADP + R-3-hydroxypalmitoyl-acyl-carrierprotein- <-> NADPH + 3-oxohexadecanoyl-acp  (cytosol)
   Genes: AW14_RS11700 and AW14_RS01320 and AW14_RS08150
   KEGG R04543

19. Octanoyl-[acyl-carrier protein]:malonyl-[acyl-carrier-protein] C-acyltransferase (decarboxylating), EC 2.3.1.179, 2.3.1.180, 2.3.1.41
   Octanoyl-ACP + Malonyl-acyl-carrierprotein- -> CO2 + 3-oxodecanoyl-acp + ACP  (cytosol)
   Genes: AW14_RS04580 and AW14_RS01375 and AW14_RS04760 and AW14_RS06810
   KEGG R04960

20. (3R)-3-Hydroxydecanoyl-[acyl-carrier-protein]:NADP+ oxidoreductase, EC 1.1.1.100, 2.3.1.85, 2.3.1.86
   NADP + (R)-3-Hydroxydecanoyl-[acyl-carrier protein] <-> NADPH + H+ + 3-oxodecanoyl-acp  (cytosol)
   Genes: AW14_RS11700 and AW14_RS01320 and AW14_RS08150
   KEGG R04534

21. Decanoyl-[acyl-carrier protein]:malonyl-CoA C-acyltransferase(decarboxylating, oxoacyl- and enoyl-reducing), EC 1.3.1.9, 2.3.1.86
   NADH + 2 H+ + (2E)-Decenoyl-[acp] -> NAD + Decanoyl-ACP  (cytosol)
   Genes: AW14_RS13435
   KEGG R04961

22. Butyryl-[acyl-carrier protein]:malonyl-CoA C-acyltransferase(decarboxylating, oxoacyl- and enoyl-reducing), EC 1.3.1.9, 2.3.1.86
   NADH + 2 H+ + But-2-enoyl-[acyl-carrier protein] -> NAD + Butyryl-ACP  (cytosol)
   Genes: AW14_RS13435
   KEGG R04429

23. rxn07579, EC 1.3.1.-, 1.3.1.9
   NADH + H+ + (2E)-Octadecenoyl-[acp] <-> NAD + Stearoyl-[acyl-carrier protein]  (cytosol)
   Genes: AW14_RS13435
   KEGG R07765

24. fatty-acid--CoA ligase (hexadecenoate), peroxisomal
   ATP + CoA + hexadecenoate -> PPi + AMP + Hexadecenoyl-CoA  (cytosol)
   Genes: AW14_RS07100

25. Octanoyl-[acyl-carrier protein]:malonyl-CoA C-acyltransferase(decarboxylating, oxoacyl- and enoyl-reducing), EC 1.3.1.9, 2.3.1.86
   NADH + H+ + (2E)-Octenoyl-[acp] -> NAD + Octanoyl-ACP  (cytosol)
   Genes: AW14_RS13435
   KEGG R04958

26. Palmitate:CoA ligase (AMP-forming), EC 6.2.1.3
   ATP + CoA + Palmitate -> PPi + AMP + H+ + Palmitoyl-CoA  (cytosol)
   Genes: AW14_RS07100
   KEGG R01280

27. Hexadecanoyl-[acyl-carrier protein]:malonyl-CoA C-acyltransferase(decarboxylating, oxoacyl- and enoyl-reducing), EC 1.3.1.9, 2.3.1.86
   NADH + H+ + (2E)-Hexadecenoyl-[acp] -> NAD + hexadecanoyl-acp  (cytosol)
   Genes: AW14_RS13435
   KEGG R04969

28. Tetradecanoyl-[acyl-carrier protein]:malonyl-CoA C-acyltransferase(decarboxylating, oxoacyl- and enoyl-reducing), EC 1.3.1.9, 2.3.1.86
   NADH + 2 H+ + (2E)-Tetradecenoyl-[acp] -> NAD + Myristoyl-ACP  (cytosol)
   Genes: AW14_RS13435
   KEGG R04966

29. Hexanoyl-[acyl-carrier protein]:malonyl-CoA C-acyltransferase(decarboxylating, oxoacyl- and enoyl-reducing), EC 1.3.1.9, 2.3.1.86
   NADH + H+ + (2E)-Hexenoyl-[acp] -> NAD + Hexanoyl-ACP  (cytosol)
   Genes: AW14_RS13435
   KEGG R04955

Genes: AW14_RS04580, AW14_RS01375, AW14_RS04760, AW14_RS06810, AW14_RS04755, AW14_RS04750, AW14_RS13435, AW14_RS05670, AW14_RS11700, AW14_RS01320, AW14_RS08150, AW14_RS07100

Subsystem: Fatty acid biosynthesis